One subsystem of EMBL GEMs Mycobacterium avium subsp paratuberculosis K 10, a genome-scale metabolic model of Mycobacterium avium subsp paratuberculosis K 10: 6 reactions and 7 genes.
The model file names no subsystems; reactions are grouped by the subsystem or pathway that their identifiers have in BiGG, VMH, KEGG or MetaCyc, so a group may be only a fragment of its pathway.

1. Vanillateoxygen oxidoreductase  demethylating, EC 1.14.13.82
   H+ + NADH + O2 + Vanillate -> Formaldehyde + H2O + NAD+ + 3,4-Dihydroxybenzoate  (cytosol)
   Genes: WP_010949707.1 and WP_015632580.1

2. Protocatechuate 3 4 dioxygenase, EC 1.13.11.3
   O2 + 3,4-Dihydroxybenzoate -> 2 H+ + Cis,cis-Butadiene-1,2,4-tricarboxylate  (cytosol)
   Genes: WP_003875336.1 and WP_003875337.1

3. MUCCY kt, EC 5.5.1.2
   H+ + Cis,cis-Butadiene-1,2,4-tricarboxylate -> 4-Carboxymuconolactone  (cytosol)
   Genes: WP_003878563.1

4. 4CMLCL kt, EC 4.1.1.44
   H+ + 4-Carboxymuconolactone -> CO2 + 5-Oxo-4,5-dihydrofuran-2-acetate  (cytosol)
   Genes: WP_003872991.1

5. 3-oxoadipate enol-lactone hydrolase, EC 3.1.1.24
   H2O + 5-Oxo-4,5-dihydrofuran-2-acetate -> H+ + 3-Oxoadipate  (cytosol)
   Genes: WP_010949324.1

6. 3-oxoadipate CoA-transferase, EC 2.8.3.6
   Succinyl-CoA + 3-Oxoadipate -> 3-Oxoadipyl-CoA + Succinate  (cytosol)

Genes: WP_003872991.1, WP_003878563.1, WP_010949324.1, WP_003875336.1, WP_003875337.1, WP_010949707.1, WP_015632580.1

Subsystem: Aromatic Compounds Degradation, B Ketoadipate pathway